CDP-diacylglycerol biosynthesis I in an organism or community that the file does not name
Subsystem of UTI89 (PaulineGHG/aucomana), a genome-scale metabolic model of an organism or community that the file does not name. It holds 4 reactions and 6 genes.

- glycerone phosphate + NAD(P)H + H+ → sn-glycerol 3-phosphate + NAD(P)+ in the cytosol. glycerol-3-phosphate dehydrogenase (NAD+), encoded by UTI89_C4149.
- an acyl-CoA + sn-glycerol 3-phosphate → a 1-acyl-sn-glycerol 3-phosphate + coenzyme A in the cytosol. glycerol-3-phosphate acyltransferase, encoded by UTI89_C4611.
- an acyl-CoA + a 1-acyl-sn-glycerol 3-phosphate → a 1,2-diacyl-sn-glycerol 3-phosphate + coenzyme A in the cytosol. 1-acyl-sn-glycerol-3-phosphate acyltransferase, encoded by (UTI89_C3444) or (UTI89_C4450).
- H+ + CTP + a 1,2-diacyl-sn-glycerol 3-phosphate → a CDP-diacylglycerol + diphosphate in the cytosol. phosphatidate cytidylyltransferase, encoded by (UTI89_C0190) or (UTI89_C1631).